One subsystem of AGORA2 Escherichia coli DEC3E, a genome-scale metabolic model of Escherichia coli DEC3E, version 2.01: 8 reactions and 12 genes.

1. 2-Dehydro-3-deoxy-L-arabinonate hydro-lyase, EC 4.2.1.43
   2-Dehydro-3-deoxy-L-pentonate → 2,5-Dioxopentanoate + Water  (cytosol)
   Genes: WP_000169624.1 or BC54_RS12205 or BC54_RS12125 or WP_000048190.1
   MetaNetX MNXR7131

2. L-ascorbate 6-phosphate lactonase, EC 3.1.1.-
   L-ascorbate-6-phosphate + Water → 3-keto-L-gulonate-6-phosphate + proton  (cytosol)
   Genes: BC54_RS01195
   MetaNetX MNXR68413

3. galactarate dehydratase, EC 4.2.1.42
   D-Galactarate → 5-Dehydro-4-deoxy-D-glucarate + Water  (cytosol)
   Genes: BC54_RS06350 or (BC54_RS02905 or WP_001226597.1)
   MetaNetX MNXR2498

4. 5-dehydro-4-deoxyglucarate aldolase, EC 4.1.2.20
   5-Dehydro-4-deoxy-D-glucarate → 2-Hydroxy-3-oxopropanoate + Pyruvate  (cytosol)
   Genes: BC54_RS06360
   MetaNetX MNXR2674

5. 2-dehydro-3-deoxyglucarate aldolase (EC 4.1.2.20)
   2-Hydroxy-3-oxopropanoate + Pyruvate ⇌ 2-Dehydro-3-deoxy-D-glucarate  (cytosol)
   Genes: BC54_RS06360
   MetaNetX MNXR6097

6. glucarate dehydratase, EC 4.2.1.40
   D-glucarate(2-) → 5-Dehydro-4-deoxy-D-glucarate + Water  (cytosol)
   Genes: BC54_RS08075 or WP_000098255.1
   MetaNetX MNXR2675

7. D-glucarate hydro-lyase, EC 4.2.1.40
   D-glucarate(2-) → 2-Dehydro-3-deoxy-D-glucarate + Water  (cytosol)
   Genes: WP_000098255.1 or BC54_RS08075
   MetaNetX MNXR17798

8. L-Gulono-1,4-lactone lactonohydrolase
   L-gulono-1,4-lactone + Water ⇌ L-gulonate + proton  (cytosol)
   Genes: WP_000635546.1

Genes: WP_000169624.1, BC54_RS12205, BC54_RS12125, WP_000048190.1, BC54_RS06360, BC54_RS01195, BC54_RS06350, BC54_RS02905, WP_001226597.1, BC54_RS08075, WP_000098255.1, WP_000635546.1

Subsystem: Ascorbate and aldarate metabolism